Cardiolipin Biosynthesis CL(a-13:0/i-15:0/i-17:0/25:0) (SMP0396560)

Organism: Homo sapiens
Category: Metabolite Pathway / Metabolic

Reactions among these elements:
1. Dihydroxyacetone phosphate + NADH => Glycerol 3-phosphate + NAD; catalysed by Glycerol-3-phosphate dehydrogenase [NAD(+)], cytoplasmic (GPD1)
2. Anteisotridecanoyl-CoA + Glycerol 3-phosphate => Coenzyme A + LysoPA(a-13:0/0:0); catalysed by Glycerol-3-phosphate acyltransferase (GPAM)
3. LysoPA(a-13:0/0:0) + Isopentadecanoyl-CoA => PA(a-13:0/i-15:0) + Coenzyme A; catalysed by 1-Acyl-sn-glycerol-3-phosphate acyltransferase epsilon (AGPAT5)
4. Cytidine triphosphate + PA(a-13:0/i-15:0) => Pyrophosphate + CDP-DG(a-13:0/i-15:0); catalysed by Phosphatidate cytidylyltransferase 2 (CDS2)
5. CDP-DG(a-13:0/i-15:0) + Glycerol 3-phosphate => PGP(a-13:0/i-15:0) + Cytidine monophosphate; catalysed by CDP-diacylglycerol--glycerol-3-phosphate 3-phosphatidyltransferase, mitochondrial (PGS1)

Proteins:
Glycerol-3-phosphate dehydrogenase [NAD(+)], cytoplasmic (GPD1, P21695); 1-Acyl-sn-glycerol-3-phosphate acyltransferase epsilon (AGPAT5, Q9NUQ2); Phosphatidate cytidylyltransferase 2 (CDS2, O95674); CDP-diacylglycerol--glycerol-3-phosphate 3-phosphatidyltransferase, mitochondrial (PGS1, Q32NB8); Phosphatidylglycerophosphatase and protein-tyrosine phosphatase 1 (PTPMT1, Q8WUK0); Cardiolipin synthase (CRLS1, Q9UJA2)

Metabolites:
Anteisotridecanoyl-CoA; CDP-DG(a-13:0/i-15:0); Cytidine monophosphate; Cytidine triphosphate; Dihydroxyacetone phosphate; Glycerol 3-phosphate; Isopentadecanoyl-CoA; LysoPA(a-13:0/0:0); NAD; NADH; PA(a-13:0/i-15:0); PG(16:0/16:0); PGP(a-13:0/i-15:0)

Description:
Cardiolipin (CL) is an important component of the inner mitochondrial membrane where it constitutes about 20% of the total lipid composition. It is essential for the optimal function of numerous enzymes that are involved in mitochondrial energy metabolism (Wikipedia). Cardiolipin biosynthesis occurs mainly in the mitochondria, but there also exists an alternative synthesis route for CDP-diacylglycerol that takes place in the endoplasmic reticulum. This second route may supplement this pathway. All membrane-localized enzymes are coloured dark green in the image. First, dihydroxyacetone phosphate (or glycerone phosphate) from glycolysis is used by the cytosolic enzyme glycerol-3-phosphate dehydrogenase [NAD(+)] to synthesize sn-glycerol 3-phosphate. Second, the mitochondrial outer membrane enzyme glycerol-3-phosphate acyltransferase esterifies an acyl-group to the sn-1 position of sn-glycerol 3-phosphate to form 1-acyl-sn-glycerol 3-phosphate (lysophosphatidic acid or LPA). Third, the enzyme 1-acyl-sn-glycerol-3-phosphate acyltransferase converts LPA into phosphatidic acid (PA or 1,2-diacyl-sn-glycerol 3-phosphate) by esterifying an acyl-group to the sn-2 position of the glycerol backbone. PA is then transferred to the inner mitochondrial membrane to continue cardiolipin synthesis. Fourth, magnesium-dependent phosphatidate cytidylyltransferase catalyzes the conversion of PA into CDP-diacylglycerol. Fifth, CDP-diacylglycerol--glycerol-3-phosphate 3-phosphatidyltransferase synthesizes phosphatidylglycerophosphate (PGP). Sixth, phosphatidylglycerophosphatase and protein-tyrosine phosphatase dephosphorylates PGP to form phosphatidylglycerol (PG). Last, cardiolipin synthase catalyzes the synthesis of cardiolipin by transferring a phosphatidyl group from a second CDP-diacylglycerol to PG. It requires a divalent metal cation cofactor.

References:
PMID 16678169, PMID 21173190, PMID 22409430, PMID 16460752, PMID 24549054, PMID 7772607, PMID 14702039, PMID 17974005